AGORA2 Bacillus cereus HuA2 3: Glyoxylate and dicarboxylate metabolism
Organism: Bacillus cereus HuA2 3
13 reactions and 26 genes.

reaction | equation | compartment | EC | gene rule | PMID
2H3OGL: 2-Hydroxy-3-oxoadipate glyoxylate-lyase (carboxylating) | 2-Hydroxy-3-oxoadipate + CO2 ⇌ 2-Oxoglutarate + glyoxylate + H+ | cytosol | - | WP_001059232.1 or IG5_RS28385 | -
GLFRDO: glu-L[c]:ferredoxin oxidoreductase (transaminating) | Oxidized ferredoxin + 2 L-glutamate ⇌ 2-Oxoglutarate + Reduced ferredoxin + L-glutamine | cytosol | 1.4.7.1 | 1053202.3.4464_5.peg | -
GLXO1: Glyoxylate Oxidase | glyoxylate + H2O + NAD+ → 2 H+ + NADH + oxalate(2-) | cytosol | - | IG5_RS21470 or WP_000028365.1 or WP_000227308.1 or IG5_RS09215 or IG5_RS10705 or WP_000716471.1 | -
GLXOR: Glyoxylate:NADP+ oxidoreductase (CoA-oxalylating) | CoA + glyoxylate + NADP+ ⇌ NADPH + oxalyl-CoA | cytosol | - | WP_000840632.1 or WP_001081119.1 | -
GLXS: Glyoxylate synthase, reversible | CoA + H+ + L-malate ⇌ Acetyl-CoA + glyoxylate + H2O | cytosol | 2.3.3.9 | 1053202.3.1985_44.peg | -
GLYCLTDx: Glycolate dehydrogenase (NAD) | glyoxylate + H+ + NADH → glycolate + NAD+ | cytosol | 1.1.1.26 | ((IG5_RS11390 or IG5_RS00045) and (IG5_RS11390 or IG5_RS00045)) or (IG5_RS11390 or IG5_RS00045) | -
GLYCTO1: Glycolate oxidase | glycolate + O2 → glyoxylate + Hydrogen peroxide | cytosol | 1.1.3.15 | WP_000209622.1 or (IG5_RS10760 and unknown gene) | -
GLYCLTDy: Glycolate Dehydrogenase (NADP) | glyoxylate + H+ + NADPH → glycolate + NADP+ | cytosol | 1.1.1.79 | (IG5_RS11390 or IG5_RS00045) and (IG5_RS00045 or IG5_RS11390) | -
3HBCOAOX: (R)-3-Hydroxybutanoyl-CoA:NADP+ oxidoreductase | (R)-3-hydroxybutanoyl-CoA(4-) + NADP+ ⇌ Acetoacetyl-CoA + H+ + NADPH | cytosol | - | (IG5_RS10860 or WP_000250411.1) or (WP_000250411.1 or IG5_RS10860) | -
FDH: Formate Dehydrogenase | Formate + NAD+ → CO2 + NADH | cytosol | 1.2.1.2 | (IG5_RS21565 or IG5_RS05505) or (IG5_RS21550 or IG5_RS05500) | -
PGLYCP: Phosphoglycolate Phosphatase | 2-phosphonatoglycolate(3-) + H2O → glycolate + phosphate | cytosol | 3.1.3.18 | WP_000101563.1 or WP_000288768.1 or IG5_RS15175 | -
TRSAR: tartronate semialdehyde reductase irreversible | 2-Hydroxy-3-oxopropanoate + H+ + NADH → D-glycerate + NAD+ | cytosol | - | IG5_RS24350 or IG5_RS24350 | -
TRSARry: tartronate semialdehyde reductase, NADP | 2-Hydroxy-3-oxopropanoate + H+ + NADPH ⇌ D-glycerate + NADP+ | cytosol | 1.1.1.60 | IG5_RS24350 or IG5_RS24350 | -

Genes: WP_001059232.1, IG5_RS28385, IG5_RS10860, WP_000250411.1, IG5_RS21565, IG5_RS05505, IG5_RS21550, IG5_RS05500, 1053202.3.4464_5.peg, IG5_RS21470, WP_000028365.1, WP_000227308.1, IG5_RS09215, IG5_RS10705, WP_000716471.1, WP_000840632.1, WP_001081119.1, 1053202.3.1985_44.peg, IG5_RS11390, IG5_RS00045, WP_000209622.1, IG5_RS10760, WP_000101563.1, WP_000288768.1, IG5_RS15175, IG5_RS24350